Latilactobacillus_curvatus_ELA214061_testmultiplegenomes (TheMEMOLab/SalmonMicrobialGenomeAtlas_SMGA): Glycerophospholipid metabolism
Organism: Latilactobacillus curvatus
99 reactions and 15 genes.

- 1,2-Diacyl-sn-glycerol (didodecanoyl, n-C12:0) + ATP => ADP + H+ + 1,2-didodecanoyl-sn-glycerol 3-phosphate in the cytosol. diacylglycerol kinase (n-C12:0), encoded by Latilactobacillus_curvatus_ELA214061__testmultiplegenomes.RAST.CDS.1210.
- CTP + H+ + 1,2-didodecanoyl-sn-glycerol 3-phosphate => CDP-1,2-didodecanoylglycerol + Diphosphate in the cytosol. CDP-diacylglycerol synthetase (n-C12:0) (EC 2.7.7.41), encoded by Latilactobacillus_curvatus_ELA214061__testmultiplegenomes.RAST.CDS.243.
- CDP-1,2-didodecanoylglycerol + Glycerol 3-phosphate => CMP + H+ + Phosphatidylglycerophosphate (didodecanoyl, n-C12:0) in the cytosol. Phosphatidylglycerol synthase (n-C12:0) (EC 2.7.8.5), encoded by Latilactobacillus_curvatus_ELA214061__testmultiplegenomes.RAST.CDS.1813.
- 1,2-Diacyl-sn-glycerol (ditetradecanoyl, n-C14:0) + ATP => ADP + H+ + 1,2-ditetradecanoyl-sn-glycerol 3-phosphate in the cytosol. diacylglycerol kinase (n-C14:0), encoded by Latilactobacillus_curvatus_ELA214061__testmultiplegenomes.RAST.CDS.1210.
- CTP + H+ + 1,2-ditetradecanoyl-sn-glycerol 3-phosphate => CDP-1,2-ditetradecanoylglycerol + Diphosphate in the cytosol. CDP-diacylglycerol synthetase (n-C14:0) (EC 2.7.7.41), encoded by Latilactobacillus_curvatus_ELA214061__testmultiplegenomes.RAST.CDS.243.
- CDP-1,2-ditetradecanoylglycerol + Glycerol 3-phosphate => CMP + H+ + Phosphatidylglycerophosphate (ditetradecanoyl, n-C14:0) in the cytosol. Phosphatidylglycerol synthase (n-C14:0), encoded by Latilactobacillus_curvatus_ELA214061__testmultiplegenomes.RAST.CDS.1813.
- 1,2-Diacyl-sn-glycerol (ditetradec-7-enoyl, n-C14:1) + ATP => ADP + H+ + 1,2-ditetradec-7-enoyl-sn-glycerol 3-phosphate in the cytosol. diacylglycerol kinase (n-C14:1), encoded by Latilactobacillus_curvatus_ELA214061__testmultiplegenomes.RAST.CDS.1210.
- CTP + H+ + 1,2-ditetradec-7-enoyl-sn-glycerol 3-phosphate => CDP-1,2-ditetradec-7-enoylglycerol + Diphosphate in the cytosol. CDP-diacylglycerol synthetase (n-C14:1) (EC 2.7.7.41), encoded by Latilactobacillus_curvatus_ELA214061__testmultiplegenomes.RAST.CDS.243.
- CDP-1,2-ditetradec-7-enoylglycerol + Glycerol 3-phosphate => CMP + H+ + Phosphatidylglycerophosphate (ditetradec-7-enoyl, n-C14:1) in the cytosol. Phosphatidylglycerol synthase (n-C14:1), encoded by Latilactobacillus_curvatus_ELA214061__testmultiplegenomes.RAST.CDS.1813.
- 1,2-Diacyl-sn-glycerol (dihexadecanoyl, n-C16:0) + ATP => ADP + H+ + 1,2-dihexadecanoyl-sn-glycerol 3-phosphate in the cytosol. diacylglycerol kinase (n-C16:0) (EC 2.7.1.107), encoded by Latilactobacillus_curvatus_ELA214061__testmultiplegenomes.RAST.CDS.1210.
- CTP + H+ + 1,2-dihexadecanoyl-sn-glycerol 3-phosphate => CDP-1,2-dihexadecanoylglycerol + Diphosphate in the cytosol. CDP-diacylglycerol synthetase (n-C16:0) (EC 2.7.7.41), encoded by Latilactobacillus_curvatus_ELA214061__testmultiplegenomes.RAST.CDS.243.
- CDP-1,2-dihexadecanoylglycerol + Glycerol 3-phosphate => CMP + H+ + Phosphatidylglycerophosphate (dihexadecanoyl, n-C16:0) in the cytosol. Phosphatidylglycerol synthase (n-C16:0) (EC 2.7.8.5), encoded by Latilactobacillus_curvatus_ELA214061__testmultiplegenomes.RAST.CDS.1813.
- 1,2-Diacyl-sn-glycerol (dihexadec-9-enoyl, n-C16:1) + ATP => ADP + H+ + 1,2-dihexadec-9-enoyl-sn-glycerol 3-phosphate in the cytosol. diacylglycerol kinase (n-C16:1), encoded by Latilactobacillus_curvatus_ELA214061__testmultiplegenomes.RAST.CDS.1210.
- CTP + H+ + 1,2-dihexadec-9-enoyl-sn-glycerol 3-phosphate => CDP-1,2-dihexadec-9-enoylglycerol + Diphosphate in the cytosol. CDP-diacylglycerol synthetase (n-C16:1) (EC 2.7.7.41), encoded by Latilactobacillus_curvatus_ELA214061__testmultiplegenomes.RAST.CDS.243.
- CDP-1,2-dihexadec-9-enoylglycerol + Glycerol 3-phosphate => CMP + H+ + Phosphatidylglycerophosphate (dihexadec-9-enoyl, n-C16:1) in the cytosol. Phosphatidylglycerol synthase (n-C16:1) (EC 2.7.8.5), encoded by Latilactobacillus_curvatus_ELA214061__testmultiplegenomes.RAST.CDS.1813.
- 1,2-Diacyl-sn-glycerol (dioctadecanoyl, n-C18:0) + ATP => ADP + H+ + 1,2-dioctadecanoyl-sn-glycerol 3-phosphate in the cytosol. diacylglycerol kinase (n-C18:0), encoded by Latilactobacillus_curvatus_ELA214061__testmultiplegenomes.RAST.CDS.1210.
- CTP + H+ + 1,2-dioctadecanoyl-sn-glycerol 3-phosphate => CDP-1,2-dioctadecanoylglycerol + Diphosphate in the cytosol. CDP-diacylglycerol synthetase (n-C18:0) (EC 2.7.7.41), encoded by Latilactobacillus_curvatus_ELA214061__testmultiplegenomes.RAST.CDS.243.
- CDP-1,2-dioctadecanoylglycerol + Glycerol 3-phosphate => CMP + H+ + Phosphatidylglycerophosphate (dioctadecanoyl, n-C18:0) in the cytosol. Phosphatidylglycerol synthase (n-C18:0) (EC 2.7.8.5), encoded by Latilactobacillus_curvatus_ELA214061__testmultiplegenomes.RAST.CDS.1813.
- H2O + Phosphatidylglycerophosphate (dioctadecanoyl, n-C18:0) => Phosphatidylglycerol (dioctadecanoyl, n-C18:0) + phosphate in the cytosol. phosphatidylglycerol phosphate phosphatase (n-C18:0) (EC 3.1.3.27), no gene assigned.
- 2 Phosphatidylglycerol (dioctadecanoyl, n-C18:0) <=> cardiolipin (tetraoctadecanoyl, n-C18:0) + Glycerol in the cytosol. stearoyl-cardiolipin synthase, no gene assigned.
- ATP + Glycerol => ADP + Glycerol 3-phosphate + H+ in the cytosol. Glycerol Kinase (EC 2.7.1.30), encoded by Latilactobacillus_curvatus_ELA214061__testmultiplegenomes.RAST.CDS.178.
- Dodecanoyl-ACP (n-C12:0ACP) + Glycerol 3-phosphate => 1-acyl-sn-glycerol 3-phosphate(2-) + acyl carrier protein in the cytosol. glycerol-3-phosphate acyltransferase (C12:0) (EC 2.3.1.15), encoded by Latilactobacillus_curvatus_ELA214061__testmultiplegenomes.RAST.CDS.129.
- 1-acyl-sn-glycerol 3-phosphate(2-) + H2O => laurate + Glycerol 3-phosphate + H+ in the cytosol. Lysophospholipase L1 (2-acylglycerophosphotidate, n-C12:0), encoded by Latilactobacillus_curvatus_ELA214061__testmultiplegenomes.RAST.CDS.1492.
- Glycerol 3-phosphate + cis-tetradec-7-enoyl-[acyl-carrier protein] (n-C14:1) => 1-tetradec-7-enoyl-sn-glycerol 3-phosphate + acyl carrier protein in the cytosol. glycerol-3-phosphate acyltransferase (C14:1) (EC 2.3.1.15), encoded by Latilactobacillus_curvatus_ELA214061__testmultiplegenomes.RAST.CDS.129.
- 1-tetradec-7-enoyl-sn-glycerol 3-phosphate + H2O => Glycerol 3-phosphate + H+ + tetradecenoate (n-C14:1) in the cytosol. Lysophospholipase L1 (2-acylglycerophosphotidate, n-C14:1), encoded by Latilactobacillus_curvatus_ELA214061__testmultiplegenomes.RAST.CDS.1492.
- Glycerol 3-phosphate + Palmitoyl-ACP (n-C16:0ACP) => 1-hexadecanoyl-sn-glycerol 3-phosphate + acyl carrier protein in the cytosol. glycerol-3-phosphate acyltransferase (C16:0) (EC 2.3.1.15), encoded by Latilactobacillus_curvatus_ELA214061__testmultiplegenomes.RAST.CDS.129.
- 1-hexadecanoyl-sn-glycerol 3-phosphate + H2O => Glycerol 3-phosphate + H+ + Hexadecanoate (n-C16:0) in the cytosol. Lysophospholipase L1 (2-acylglycerophosphotidate, n-C16:0), encoded by Latilactobacillus_curvatus_ELA214061__testmultiplegenomes.RAST.CDS.1492.
- CTP + Glycerol 3-phosphate + H+ => CDPglycerol + Diphosphate in the cytosol. glycerol-3-phosphate cytidylyltransferase (EC 2.7.7.39), encoded by Latilactobacillus_curvatus_ELA214061__testmultiplegenomes.RAST.CDS.1369 or Latilactobacillus_curvatus_ELA214061__testmultiplegenomes.RAST.CDS.1450 or Latilactobacillus_curvatus_ELA214061__testmultiplegenomes.RAST.CDS.1652.
- Glycerol 3-phosphate + NAD+ <=> Dihydroxyacetone phosphate + H+ + NADH in the cytosol. Glycerol-3-Phosphate Dehydrogenase (NAD) (EC 1.1.1.8, 1.1.1.94), encoded by Latilactobacillus_curvatus_ELA214061__testmultiplegenomes.RAST.CDS.984.
- Glycerol 3-phosphate + NADP+ => Dihydroxyacetone phosphate + H+ + NADPH in the cytosol. glycerol-3-phosphate dehydrogenase (NADP) (EC 1.1.1.94), encoded by Latilactobacillus_curvatus_ELA214061__testmultiplegenomes.RAST.CDS.984.
- Glycerol 3-phosphate + Ubiquinone-8 => Dihydroxyacetone phosphate + Ubiquinol-8 in the cytosol. glycerol-3-phosphate dehydrogenase (ubiquinone-8), encoded by Latilactobacillus_curvatus_ELA214061__testmultiplegenomes.RAST.CDS.177.
- Glycerol 3-phosphate + Menaquinone 8 => Dihydroxyacetone phosphate + Menaquinol 8 in the cytosol. glycerol-3-phosphate dehydrogenase (menaquinone-8), encoded by Latilactobacillus_curvatus_ELA214061__testmultiplegenomes.RAST.CDS.177.
- 2-Demethylmenaquinone 8 + Glycerol 3-phosphate => 2-Demethylmenaquinol 8 + Dihydroxyacetone phosphate in the cytosol. glycerol-3-phosphate dehydrogenase (demethylmenaquinone-8) (EC 1.1.99.5), encoded by Latilactobacillus_curvatus_ELA214061__testmultiplegenomes.RAST.CDS.177.
- FAD + Glycerol 3-phosphate => Dihydroxyacetone phosphate + FADH2 in the cytosol. glycerol 3 phosphate dehydrogenase FAD, encoded by Latilactobacillus_curvatus_ELA214061__testmultiplegenomes.RAST.CDS.177.
- CDP-1,2-dioctadec-11-enoylglycerol + Glycerol 3-phosphate => CMP + H+ + Phosphatidylglycerophosphate (dioctadec-11-enoyl, n-C18:1) in the cytosol. Phosphatidylglycerol synthase (n-C18:1) (EC 2.7.8.5), encoded by Latilactobacillus_curvatus_ELA214061__testmultiplegenomes.RAST.CDS.1813.
- CDP-1,2-dianteisopentadecanoylglycerol (12-methyl-tetradecanoyl, anteiso-C15) + Glycerol 3-phosphate => CMP + H+ + Phosphatidylglycerophosphate (12-methyl-tetradecanoyl, anteiso-C15) in the cytosol. anteisopentadecanoyl-CDPdiacylglycerolsn-glycerol-3-phosphate 3-phosphatidyltransferase, encoded by Latilactobacillus_curvatus_ELA214061__testmultiplegenomes.RAST.CDS.1813.
- CDP-1,2-dianteisoheptadecanoylglycerol (14-methyl-hexadecanoyl, anteiso-C17) + Glycerol 3-phosphate => CMP + H+ + Phosphatidylglycerophosphate (14-methyl-hexadecanoyl, anteiso-C17) in the cytosol. anteisoheptadecanoyl-CDPdiacylglycerolsn-glycerol-3-phosphate 3-phosphatidyltransferase, encoded by Latilactobacillus_curvatus_ELA214061__testmultiplegenomes.RAST.CDS.1813.
- CDP-1,2-diisotetradecanoylglycerol (12-methyl-tridecanoyl, iso-C14) + Glycerol 3-phosphate => CMP + H+ + Phosphatidylglycerophosphate (12-methyltridecanoyl, iso-C14) in the cytosol. isotetradecanoyl-CDPdiacylglycerolsn-glycerol-3-phosphate 3-phosphatidyltransferase, encoded by Latilactobacillus_curvatus_ELA214061__testmultiplegenomes.RAST.CDS.1813.
- CDP-1,2-diisopentadecanoylglycerol (13-methyl-tetradecanoyl, iso-C15) + Glycerol 3-phosphate => CMP + H+ + Phosphatidylglycerophosphate (13-methyltetradecanoyl, iso-C15) in the cytosol. isopentadecanoyl-CDPdiacylglycerolsn-glycerol-3-phosphate 3-phosphatidyltransferase, encoded by Latilactobacillus_curvatus_ELA214061__testmultiplegenomes.RAST.CDS.1813.
- CDP-1,2-diisohexadecanoylglycerol (14-methyl-pentadecanoyl, iso-C16) + Glycerol 3-phosphate => CMP + H+ + Phosphatidylglycerophosphate (14-methylpentadecanoyl, iso-C16) in the cytosol. isohexadecanoyl-CDPdiacylglycerolsn-glycerol-3-phosphate 3-phosphatidyltransferase, encoded by Latilactobacillus_curvatus_ELA214061__testmultiplegenomes.RAST.CDS.1813.
- CDP-1,2-diisoheptadecanoylglycerol (15-methyl-hexadecanoyl, iso-C17) + Glycerol 3-phosphate => CMP + H+ + Phosphatidylglycerophosphate (15-methyl-hexadecanoyl, iso-C17) in the cytosol. isoheptadecanoyl-CDPdiacylglycerolsn-glycerol-3-phosphate 3-phosphatidyltransferase, encoded by Latilactobacillus_curvatus_ELA214061__testmultiplegenomes.RAST.CDS.1813.
- CoA + Octadecanoyl-ACP (n-C18:0ACP) <=> acyl carrier protein + Stearoyl-CoA (n-C18:0CoA) in the cytosol. stearyl-ACP[acyl-carrier-protein] transferase, encoded by Latilactobacillus_curvatus_ELA214061__testmultiplegenomes.RAST.CDS.422.
- CDP-1,2-dioctadecanoylglycerol + L-serine => CMP + H+ + phosphatidylserine (dioctadecanoyl, n-C18:0) in the cytosol. Phosphatidylserine syntase (n-C18:0) (EC 2.7.8.8), no gene assigned.
- H+ + phosphatidylserine (dioctadecanoyl, n-C18:0) => CO2 + phosphatidylethanolamine (dioctadecanoyl, n-C18:0) in the cytosol. Phosphatidylserine decarboxylase (n-C18:0) (EC 4.1.1.65), no gene assigned.
- 1,2-Diacyl-sn-glycerol (dioctadec-11-enoyl, n-C18:1) + ATP => ADP + H+ + 1,2-dioctadec-11-enoyl-sn-glycerol 3-phosphate in the cytosol. diacylglycerol kinase (n-C18:1), encoded by Latilactobacillus_curvatus_ELA214061__testmultiplegenomes.RAST.CDS.1210.
- CTP + H+ + 1,2-dioctadec-11-enoyl-sn-glycerol 3-phosphate => CDP-1,2-dioctadec-11-enoylglycerol + Diphosphate in the cytosol. CDP-diacylglycerol synthetase (n-C18:1) (EC 2.7.7.41), encoded by Latilactobacillus_curvatus_ELA214061__testmultiplegenomes.RAST.CDS.243.
- sn-Glycero-3-phosphocholine + H2O => Choline + Glycerol 3-phosphate + H+ in the cytosol. Glycerophosphodiester Phosphodiesterase (Glycerophosphocholine) (EC 3.1.4.2, 3.1.4.46), encoded by Latilactobacillus_curvatus_ELA214061__testmultiplegenomes.RAST.CDS.719 or Latilactobacillus_curvatus_ELA214061__testmultiplegenomes.RAST.CDS.1028 or Latilactobacillus_curvatus_ELA214061__testmultiplegenomes.RAST.CDS.1597.
- Glycerophosphoserine + H2O => Glycerol 3-phosphate + H+ + L-serine in the cytosol. Glycerophosphodiester phosphodiesterase (Glycerophosphoserine) (EC 3.1.4.46), encoded by Latilactobacillus_curvatus_ELA214061__testmultiplegenomes.RAST.CDS.719 or Latilactobacillus_curvatus_ELA214061__testmultiplegenomes.RAST.CDS.1028 or Latilactobacillus_curvatus_ELA214061__testmultiplegenomes.RAST.CDS.1597.
- 1,2-Dianteisoheptadecanoyl-sn-glycerol + ATP => ADP + H+ + 1,2-dianteisoheptadecanoyl-sn-glycerol 3-phosphate (14-methyl-hexadecanoyl, anteiso-C17) in the cytosol. anteisoheptadecanoyl-Diacylglycerol kinase, encoded by Latilactobacillus_curvatus_ELA214061__testmultiplegenomes.RAST.CDS.1210.
- CTP + H+ + 1,2-dianteisoheptadecanoyl-sn-glycerol 3-phosphate (14-methyl-hexadecanoyl, anteiso-C17) => CDP-1,2-dianteisoheptadecanoylglycerol (14-methyl-hexadecanoyl, anteiso-C17) + Diphosphate in the cytosol. anteisoheptadecanoyl-phosphatidate cytidylyltransferase, encoded by Latilactobacillus_curvatus_ELA214061__testmultiplegenomes.RAST.CDS.243.
- 1,2-Dianteisopentadecanoyl-sn-glycerol + ATP => ADP + H+ + 1,2-dianteisopentadecanoyl-sn-glycerol 3-phosphate (12-methyl-tetradecanoyl, anteiso-C15) in the cytosol. anteisopentadecanoyl-Diacylglycerol kinase, encoded by Latilactobacillus_curvatus_ELA214061__testmultiplegenomes.RAST.CDS.1210.
- CTP + H+ + 1,2-dianteisopentadecanoyl-sn-glycerol 3-phosphate (12-methyl-tetradecanoyl, anteiso-C15) => CDP-1,2-dianteisopentadecanoylglycerol (12-methyl-tetradecanoyl, anteiso-C15) + Diphosphate in the cytosol. anteisopentadecanoyl-phosphatidate cytidylyltransferase, encoded by Latilactobacillus_curvatus_ELA214061__testmultiplegenomes.RAST.CDS.243.
- 1,2-Diisoheptadecanoyl-sn-glycerol + ATP => ADP + H+ + 1,2-diisoheptadecanoyl-sn-glycerol 3-phosphate (15-methyl-hexadecanoyl, iso-C17) in the cytosol. isoheptadecanoyl-Diacylglycerol kinase, encoded by Latilactobacillus_curvatus_ELA214061__testmultiplegenomes.RAST.CDS.1210.
- CTP + H+ + 1,2-diisoheptadecanoyl-sn-glycerol 3-phosphate (15-methyl-hexadecanoyl, iso-C17) => CDP-1,2-diisoheptadecanoylglycerol (15-methyl-hexadecanoyl, iso-C17) + Diphosphate in the cytosol. isoheptadecanoyl-phosphatidate cytidylyltransferase, encoded by Latilactobacillus_curvatus_ELA214061__testmultiplegenomes.RAST.CDS.243.
- 1,2-Diisohexadecanoyl-sn-glycerol + ATP => ADP + H+ + 1,2-diisohexadecanoyl-sn-glycerol 3-phosphate (14-methyl-pentadecanoyl, iso-C16) in the cytosol. isohexadecanoyl-Diacylglycerol kinase, encoded by Latilactobacillus_curvatus_ELA214061__testmultiplegenomes.RAST.CDS.1210.
- CTP + H+ + 1,2-diisohexadecanoyl-sn-glycerol 3-phosphate (14-methyl-pentadecanoyl, iso-C16) => CDP-1,2-diisohexadecanoylglycerol (14-methyl-pentadecanoyl, iso-C16) + Diphosphate in the cytosol. isohexadecanoyl-phosphatidate cytidylyltransferase, encoded by Latilactobacillus_curvatus_ELA214061__testmultiplegenomes.RAST.CDS.243.
- 1,2-Diisopentadecanoyl-sn-glycerol + ATP => ADP + H+ + 1,2-diisopentadecanoyl-sn-glycerol 3-phosphate (13-methyl-tetradecanoyl, iso-C15) in the cytosol. isopentadecanoyl-Diacylglycerol kinase, encoded by Latilactobacillus_curvatus_ELA214061__testmultiplegenomes.RAST.CDS.1210.
- CTP + H+ + 1,2-diisopentadecanoyl-sn-glycerol 3-phosphate (13-methyl-tetradecanoyl, iso-C15) => CDP-1,2-diisopentadecanoylglycerol (13-methyl-tetradecanoyl, iso-C15) + Diphosphate in the cytosol. isopentadecanoyl-phosphatidate cytidylyltransferase, encoded by Latilactobacillus_curvatus_ELA214061__testmultiplegenomes.RAST.CDS.243.
- 1,2-Diisotetradecanoyl-sn-glycerol + ATP => ADP + H+ + 1,2-diisotetradecanoyl-sn-glycerol 3-phosphate (12-methyl-tridecanoyl, iso-C14) in the cytosol. isotetradecanoyl-Diacylglycerol kinase, encoded by Latilactobacillus_curvatus_ELA214061__testmultiplegenomes.RAST.CDS.1210.
- CTP + H+ + 1,2-diisotetradecanoyl-sn-glycerol 3-phosphate (12-methyl-tridecanoyl, iso-C14) => CDP-1,2-diisotetradecanoylglycerol (12-methyl-tridecanoyl, iso-C14) + Diphosphate in the cytosol. isotetradecanoyl-phosphatidate cytidylyltransferase, encoded by Latilactobacillus_curvatus_ELA214061__testmultiplegenomes.RAST.CDS.243.
- 1-tetradecanoyl-sn-glycerol 3-phosphate + H2O => Glycerol 3-phosphate + H+ + tetradecanoate (n-C14:0) in the cytosol. Lysophospholipase L1 (2-acylglycerophosphotidate, n-C14:0), encoded by Latilactobacillus_curvatus_ELA214061__testmultiplegenomes.RAST.CDS.1492.
- 1-hexadec-9-enoyl-sn-glycerol 3-phosphate + H2O => Glycerol 3-phosphate + H+ + Hexadecenoate (n-C16:1) in the cytosol. Lysophospholipase L1 (2-acylglycerophosphotidate, n-C16:1), encoded by Latilactobacillus_curvatus_ELA214061__testmultiplegenomes.RAST.CDS.1492.
- 1-octadecanoyl-sn-glycerol 3-phosphate + H2O => Glycerol 3-phosphate + H+ + octadecanoate (n-C18:0) in the cytosol. Lysophospholipase L1 (2-acylglycerophosphotidate, n-C18:0), encoded by Latilactobacillus_curvatus_ELA214061__testmultiplegenomes.RAST.CDS.1492.
- 1-octadec-11-enoyl-sn-glycerol 3-phosphate + H2O => Glycerol 3-phosphate + H+ + octadecenoate (n-C18:1) in the cytosol. Lysophospholipase L1 (2-acylglycerophosphotidate, n-C18:1), encoded by Latilactobacillus_curvatus_ELA214061__testmultiplegenomes.RAST.CDS.1492.
- 1-Acyl-sn-glycero-3-phosphoethanolamine (n-C12:0) + H2O => laurate + sn-Glycero-3-phosphoethanolamine + H+ in the cytosol. Lysophospholipase L1 (2-acylglycerophosphoethanolamine, n-C12:0), encoded by Latilactobacillus_curvatus_ELA214061__testmultiplegenomes.RAST.CDS.1492.
- sn-Glycero-3-phosphoethanolamine + H2O => Ethanolamine + Glycerol 3-phosphate + H+ in the cytosol. Glycerophosphodiester phosphodiesterase (Glycerophosphoethanolamine) (EC 3.1.4.2, 3.1.4.46), encoded by Latilactobacillus_curvatus_ELA214061__testmultiplegenomes.RAST.CDS.1597 or Latilactobacillus_curvatus_ELA214061__testmultiplegenomes.RAST.CDS.1028 or Latilactobacillus_curvatus_ELA214061__testmultiplegenomes.RAST.CDS.719.
- 1-Acyl-sn-glycero-3-phosphoethanolamine (n-C14:0) + H2O => sn-Glycero-3-phosphoethanolamine + H+ + tetradecanoate (n-C14:0) in the cytosol. Lysophospholipase L1 (2-acylglycerophosphoethanolamine, n-C14:0), encoded by Latilactobacillus_curvatus_ELA214061__testmultiplegenomes.RAST.CDS.1492.
- 1-Acyl-sn-glycero-3-phosphoethanolamine (n-C14:1) + H2O => sn-Glycero-3-phosphoethanolamine + H+ + tetradecenoate (n-C14:1) in the cytosol. Lysophospholipase L1 (2-acylglycerophosphoethanolamine, n-C14:1), encoded by Latilactobacillus_curvatus_ELA214061__testmultiplegenomes.RAST.CDS.1492.
- 1-Acyl-sn-glycero-3-phosphoethanolamine (n-C16:0) + H2O => sn-Glycero-3-phosphoethanolamine + H+ + Hexadecanoate (n-C16:0) in the cytosol. Lysophospholipase L1 (2-acylglycerophosphoethanolamine, n-C16:0), encoded by Latilactobacillus_curvatus_ELA214061__testmultiplegenomes.RAST.CDS.1492.
- 1-Acyl-sn-glycero-3-phosphoethanolamine (n-C16:1) + H2O => sn-Glycero-3-phosphoethanolamine + H+ + Hexadecenoate (n-C16:1) in the cytosol. Lysophospholipase L1 (2-acylglycerophosphoethanolamine, n-C16:1), encoded by Latilactobacillus_curvatus_ELA214061__testmultiplegenomes.RAST.CDS.1492.
- 1-Acyl-sn-glycero-3-phosphoglycerol (n-C12:0) + H2O => laurate + Glycerophosphoglycerol + H+ in the cytosol. Lysophospholipase L1 (2-acylglycerophosphoglycerol, n-C12:0), encoded by Latilactobacillus_curvatus_ELA214061__testmultiplegenomes.RAST.CDS.1492.
- Glycerophosphoglycerol + H2O => Glycerol 3-phosphate + Glycerol + H+ in the cytosol. Glycerophosphodiester phosphodiesterase (Glycerophosphoglycerol) (EC 3.1.4.46), encoded by Latilactobacillus_curvatus_ELA214061__testmultiplegenomes.RAST.CDS.1028 or Latilactobacillus_curvatus_ELA214061__testmultiplegenomes.RAST.CDS.1597 or Latilactobacillus_curvatus_ELA214061__testmultiplegenomes.RAST.CDS.719.
- 1-Acyl-sn-glycero-3-phosphoglycerol (n-C14:0) + H2O => Glycerophosphoglycerol + H+ + tetradecanoate (n-C14:0) in the cytosol. Lysophospholipase L1 (2-acylglycerophosphoglycerol, n-C14:0), encoded by Latilactobacillus_curvatus_ELA214061__testmultiplegenomes.RAST.CDS.1492.
- 1-Acyl-sn-glycero-3-phosphoglycerol (n-C14:1) + H2O => Glycerophosphoglycerol + H+ + tetradecenoate (n-C14:1) in the cytosol. Lysophospholipase L1 (2-acylglycerophosphoglycerol, n-C14:1), encoded by Latilactobacillus_curvatus_ELA214061__testmultiplegenomes.RAST.CDS.1492.
- 1-Acyl-sn-glycero-3-phosphoglycerol (n-C16:0) + H2O => Glycerophosphoglycerol + H+ + Hexadecanoate (n-C16:0) in the cytosol. Lysophospholipase L1 (2-acylglycerophosphoglycerol, n-C16:0), encoded by Latilactobacillus_curvatus_ELA214061__testmultiplegenomes.RAST.CDS.1492.
- 1-Acyl-sn-glycero-3-phosphoglycerol (n-C16:1) + H2O => Glycerophosphoglycerol + H+ + Hexadecenoate (n-C16:1) in the cytosol. Lysophospholipase L1 (2-acylglycerophosphoglycerol, n-C16:1), encoded by Latilactobacillus_curvatus_ELA214061__testmultiplegenomes.RAST.CDS.1492.
- 1-Acyl-sn-glycero-3-phosphoglycerol (n-C18:0) + H2O => Glycerophosphoglycerol + H+ + octadecanoate (n-C18:0) in the cytosol. Lysophospholipase L1 (2-acylglycerophosphoglycerol, n-C18:0), encoded by Latilactobacillus_curvatus_ELA214061__testmultiplegenomes.RAST.CDS.1492.
- 1-Acyl-sn-glycero-3-phosphoglycerol (n-C18:1) + H2O => Glycerophosphoglycerol + H+ + octadecenoate (n-C18:1) in the cytosol. Lysophospholipase L1 (2-acylglycerophosphoglycerol, n-C18:1), encoded by Latilactobacillus_curvatus_ELA214061__testmultiplegenomes.RAST.CDS.1492.
- 2-dodecanoyl-sn-glycerol 3-phosphate + H2O => laurate + Glycerol 3-phosphate + 2 H+ in the cytosol. Lysophospholipase L2 (2-acylglycerophosphotidate, n-C12:0) (EC 3.1.1.5), encoded by Latilactobacillus_curvatus_ELA214061__testmultiplegenomes.RAST.CDS.1492.
- 2-tetradecanoyl-sn-glycerol 3-phosphate + H2O => Glycerol 3-phosphate + 2 H+ + tetradecanoate (n-C14:0) in the cytosol. Lysophospholipase L2 (2-acylglycerophosphotidate, n-C14:0) (EC 3.1.1.5), encoded by Latilactobacillus_curvatus_ELA214061__testmultiplegenomes.RAST.CDS.1492.
- 2-tetradec-7-enoyl-sn-glycerol 3-phosphate + H2O => Glycerol 3-phosphate + 2 H+ + tetradecenoate (n-C14:1) in the cytosol. Lysophospholipase L2 (2-acylglycerophosphotidate, n-C14:1) (EC 3.1.1.5), encoded by Latilactobacillus_curvatus_ELA214061__testmultiplegenomes.RAST.CDS.1492.
- 2-hexadecanoyl-sn-glycerol 3-phosphate + H2O => Glycerol 3-phosphate + 2 H+ + Hexadecanoate (n-C16:0) in the cytosol. Lysophospholipase L2 (2-acylglycerophosphotidate, n-C16:0) (EC 3.1.1.5), encoded by Latilactobacillus_curvatus_ELA214061__testmultiplegenomes.RAST.CDS.1492.
- 2-hexadec-9-enoyl-sn-glycerol 3-phosphate + H2O => Glycerol 3-phosphate + 2 H+ + Hexadecenoate (n-C16:1) in the cytosol. Lysophospholipase L2 (2-acylglycerophosphotidate, n-C16:1), encoded by Latilactobacillus_curvatus_ELA214061__testmultiplegenomes.RAST.CDS.1492.
- 2-octadecanoyl-sn-glycerol 3-phosphate + H2O => Glycerol 3-phosphate + 2 H+ + octadecanoate (n-C18:0) in the cytosol. Lysophospholipase L2 (2-acylglycerophosphotidate, n-C18:0) (EC 3.1.1.5), encoded by Latilactobacillus_curvatus_ELA214061__testmultiplegenomes.RAST.CDS.1492.
- 2-octadec-11-enoyl-sn-glycerol 3-phosphate + H2O => Glycerol 3-phosphate + 2 H+ + octadecenoate (n-C18:1) in the cytosol. Lysophospholipase L2 (2-acylglycerophosphotidate, n-C18:1), encoded by Latilactobacillus_curvatus_ELA214061__testmultiplegenomes.RAST.CDS.1492.
- 2-Acyl-sn-glycero-3-phosphoethanolamine (n-C12:0) + H2O => laurate + sn-Glycero-3-phosphoethanolamine + H+ in the cytosol. Lysophospholipase L2 (2-acylglycerophosphoethanolamine, n-C12:0), encoded by Latilactobacillus_curvatus_ELA214061__testmultiplegenomes.RAST.CDS.1492.
- 2-Acyl-sn-glycero-3-phosphoethanolamine (n-C14:0) + H2O => sn-Glycero-3-phosphoethanolamine + H+ + tetradecanoate (n-C14:0) in the cytosol. Lysophospholipase L2 (2-acylglycerophosphoethanolamine, n-C14:0), encoded by Latilactobacillus_curvatus_ELA214061__testmultiplegenomes.RAST.CDS.1492.
- 2-Acyl-sn-glycero-3-phosphoethanolamine (n-C14:1) + H2O => sn-Glycero-3-phosphoethanolamine + H+ + tetradecenoate (n-C14:1) in the cytosol. Lysophospholipase L2 (2-acylglycerophosphoethanolamine, n-C14:1), encoded by Latilactobacillus_curvatus_ELA214061__testmultiplegenomes.RAST.CDS.1492.
- 2-Acyl-sn-glycero-3-phosphoethanolamine (n-C16:0) + H2O => sn-Glycero-3-phosphoethanolamine + H+ + Hexadecanoate (n-C16:0) in the cytosol. Lysophospholipase L2 (2-acylglycerophosphoethanolamine, n-C16:0) (EC 3.1.1.5), encoded by Latilactobacillus_curvatus_ELA214061__testmultiplegenomes.RAST.CDS.1492.
- 2-Acyl-sn-glycero-3-phosphoethanolamine (n-C16:1) + H2O => sn-Glycero-3-phosphoethanolamine + H+ + Hexadecenoate (n-C16:1) in the cytosol. Lysophospholipase L2 (2-acylglycerophosphoethanolamine, n-C16:1), encoded by Latilactobacillus_curvatus_ELA214061__testmultiplegenomes.RAST.CDS.1492.
- 2-Acyl-sn-glycero-3-phosphoethanolamine (n-C18:0) + H2O => sn-Glycero-3-phosphoethanolamine + H+ + octadecanoate (n-C18:0) in the cytosol. Lysophospholipase L2 (2-acylglycerophosphoethanolamine, n-C18:0) (EC 3.1.1.5), encoded by Latilactobacillus_curvatus_ELA214061__testmultiplegenomes.RAST.CDS.1492.
- 2-Acyl-sn-glycero-3-phosphoethanolamine (n-C18:1) + H2O => sn-Glycero-3-phosphoethanolamine + H+ + octadecenoate (n-C18:1) in the cytosol. Lysophospholipase L2 (2-acylglycerophosphoethanolamine, n-C18:1), encoded by Latilactobacillus_curvatus_ELA214061__testmultiplegenomes.RAST.CDS.1492.
- 2-Acyl-sn-glycero-3-phosphoglycerol (n-C12:0) + H2O => laurate + Glycerophosphoglycerol + H+ in the cytosol. Lysophospholipase L2 (2-acylglycerophosphoglycerol, n-C12:0), encoded by Latilactobacillus_curvatus_ELA214061__testmultiplegenomes.RAST.CDS.1492.
- 2-Acyl-sn-glycero-3-phosphoglycerol (n-C14:0) + H2O => Glycerophosphoglycerol + H+ + tetradecanoate (n-C14:0) in the cytosol. Lysophospholipase L2 (2-acylglycerophosphoglycerol, n-C14:0), encoded by Latilactobacillus_curvatus_ELA214061__testmultiplegenomes.RAST.CDS.1492.
- 2-Acyl-sn-glycero-3-phosphoglycerol (n-C14:1) + H2O => Glycerophosphoglycerol + H+ + tetradecenoate (n-C14:1) in the cytosol. Lysophospholipase L2 (2-acylglycerophosphoglycerol, n-C14:1), encoded by Latilactobacillus_curvatus_ELA214061__testmultiplegenomes.RAST.CDS.1492.
- 2-Acyl-sn-glycero-3-phosphoglycerol (n-C16:0) + H2O => Glycerophosphoglycerol + H+ + Hexadecanoate (n-C16:0) in the cytosol. Lysophospholipase L2 (2-acylglycerophosphoglycerol, n-C16:0), encoded by Latilactobacillus_curvatus_ELA214061__testmultiplegenomes.RAST.CDS.1492.
- 2-Acyl-sn-glycero-3-phosphoglycerol (n-C16:1) + H2O => Glycerophosphoglycerol + H+ + Hexadecenoate (n-C16:1) in the cytosol. Lysophospholipase L2 (2-acylglycerophosphoglycerol, n-C16:1), encoded by Latilactobacillus_curvatus_ELA214061__testmultiplegenomes.RAST.CDS.1492.
- 2-Acyl-sn-glycero-3-phosphoglycerol (n-C18:0) + H2O => Glycerophosphoglycerol + H+ + octadecanoate (n-C18:0) in the cytosol. Lysophospholipase L2 (2-acylglycerophosphoglycerol, n-C18:0), encoded by Latilactobacillus_curvatus_ELA214061__testmultiplegenomes.RAST.CDS.1492.
- 2-Acyl-sn-glycero-3-phosphoglycerol (n-C18:1) + H2O => Glycerophosphoglycerol + H+ + octadecenoate (n-C18:1) in the cytosol. Lysophospholipase L2 (2-acylglycerophosphoglycerol, n-C18:1), encoded by Latilactobacillus_curvatus_ELA214061__testmultiplegenomes.RAST.CDS.1492.

Genes: Latilactobacillus_curvatus_ELA214061__testmultiplegenomes.RAST.CDS.1210, Latilactobacillus_curvatus_ELA214061__testmultiplegenomes.RAST.CDS.243, Latilactobacillus_curvatus_ELA214061__testmultiplegenomes.RAST.CDS.129, Latilactobacillus_curvatus_ELA214061__testmultiplegenomes.RAST.CDS.1369, Latilactobacillus_curvatus_ELA214061__testmultiplegenomes.RAST.CDS.1450, Latilactobacillus_curvatus_ELA214061__testmultiplegenomes.RAST.CDS.1652, Latilactobacillus_curvatus_ELA214061__testmultiplegenomes.RAST.CDS.984, Latilactobacillus_curvatus_ELA214061__testmultiplegenomes.RAST.CDS.177, Latilactobacillus_curvatus_ELA214061__testmultiplegenomes.RAST.CDS.178, Latilactobacillus_curvatus_ELA214061__testmultiplegenomes.RAST.CDS.719, Latilactobacillus_curvatus_ELA214061__testmultiplegenomes.RAST.CDS.1028, Latilactobacillus_curvatus_ELA214061__testmultiplegenomes.RAST.CDS.1597, Latilactobacillus_curvatus_ELA214061__testmultiplegenomes.RAST.CDS.1492, Latilactobacillus_curvatus_ELA214061__testmultiplegenomes.RAST.CDS.1813, Latilactobacillus_curvatus_ELA214061__testmultiplegenomes.RAST.CDS.422